One subsystem of output_orthofinder_from_UTI89 (PaulineGHG/aucomana), a genome-scale metabolic model of an organism or community that the file does not name: 14 reactions and 29 genes.

1. enolase
   2-phospho-D-glycerate <=> H2O + phosphoenolpyruvate  (cytosol)
   Genes: ECIAI1_2887

2. pyruvate kinase I
   H+ + phosphoenolpyruvate + ADP => pyruvate + ATP  (cytosol)
   Genes: (ECIAI1_1927) or (ECIAI1_1728)

3. D-lactate dehydrogenase
   (R)-lactate + NAD+ <=> pyruvate + NADH + H+  (cytosol)
   Genes: (ECIAI1_1380) or (ECIAI1_2211)

4. hypothetical protein
   ethanol + NAD+ <=> acetaldehyde + NADH + H+  (cytosol)
   Genes: (ECIAI1_2501) or (ECIAI1_3757) or (ECIAI1_3396) or (ECIAI1_0327) or (ECIAI1_2501) or (ECIAI1_1482)

5. hypothetical protein
   acetaldehyde + CoA + NAD+ <=> acetyl-CoA + NADH + H+  (cytosol)
   Genes: (ECIAI1_1259) or (ECIAI1_2503)

6. phosphate acetyltransferase
   phosphate + acetyl-CoA <=> acetyl phosphate + CoA  (cytosol)
   Genes: (ECIAI1_2506) or (ECIAI1_2372)

7. hypothetical protein
   β-D-fructofuranose + ATP => H+ + β-D-fructofuranose 6-phosphate + ADP  (cytosol)
   Genes: (ECIAI1_2427) or (ECIAI1_2427)

8. glucose-6-phosphate isomerase
   D-glucopyranose 6-phosphate <=> β-D-fructofuranose 6-phosphate  (cytosol)
   Genes: ECIAI1_4250

9. glyceraldehyde-3-phosphate dehydrogenase A
   D-glyceraldehyde 3-phosphate + phosphate + NAD+ <=> H+ + 3-phospho-D-glyceroyl phosphate + NADH  (cytosol)
   Genes: (ECIAI1_1843) or (ECIAI1_1411)

10. phosphoglycerate kinase
   3-phospho-D-glycerate + ATP <=> 3-phospho-D-glyceroyl phosphate + ADP  (cytosol)
   Genes: ECIAI1_3046

11. putative NAGC-like transcriptional regulator
   D-glucopyranose + ATP => D-glucopyranose 6-phosphate + ADP + H+  (cytosol)
   Genes: (ECIAI1_1156) or (ECIAI1_1218) or (ECIAI1_2454) or (ECIAI1_3364) or (ECIAI1_0653) or (ECIAI1_1644)

12. glucose-6-phosphate dehydrogenase
   D-glucopyranose 6-phosphate + NADP+ => 6-phospho D-glucono-1,5-lactone + NADPH + H+  (cytosol)
   Genes: ECIAI1_1925

13. D-ribulose-5-phosphate 3-epimerase
   D-ribulose 5-phosphate <=> D-xylulose 5-phosphate  (cytosol)
   Genes: ECIAI1_3524

14. probable phosphoglycerate mutase 2
   2-phospho-D-glycerate <=> 3-phospho-D-glycerate  (cytosol)
   Genes: (ECIAI1_0723) or (ECIAI1_4620)

Subsystem: heterolactic fermentation